Oxidative phosphorylation in Homo sapiens
Subsystem of blankName (QuantitativeBiology/ai-hackathon-humangem), a genome-scale metabolic model of Homo sapiens. It holds 10 reactions and 106 genes.

- H2O + PPi => H+ + 2 Pi in the endoplasmic reticulum. diphosphate phosphohydrolase (EC 3.6.1.1), encoded by LHPP or PPA2 or PRUNE1 or PPA1. PMID 10542310, 16300924.
- H2O + PPi => H+ + 2 Pi in the cytosol. diphosphate phosphohydrolase (EC 3.6.1.1), encoded by LHPP or PPA2 or PRUNE1 or PPA1. PMID 10542310, 16300924.
- H2O + PPi => H+ + 2 Pi in the peroxisome. diphosphate phosphohydrolase (EC 3.6.1.1), encoded by LHPP or PPA2 or PRUNE1 or PPA1. PMID 10542310, 16300924.
- FADH2 + ubiquinone <=> FAD + ubiquinol in the mitochondria. MAR06911 (EC 1.5.5.1), encoded by ETFA or ETFB or ETFDH or PRODH or PRODH2 or GPD2 or DHODH or CHDH. PMID 34428349.
- H2O + PPi => H+ + 2 Pi in the mitochondria. diphosphate phosphohydrolase (EC 3.6.1.1), encoded by LHPP or PPA2 or PRUNE1 or PPA1. PMID 10542310, 16300924.
- ADP [mitochondria] + Pi [mitochondria] + 3 H+ [inner mitochondria] => ATP [mitochondria] + 2 H+ [mitochondria] + H2O [mitochondria]. ATP phosphohydrolase (EC 3.6.1.3, 3.6.1.5, 3.6.3.1, 3.6.3.10, 3.6.3.14, 3.6.3.8, 3.6.3.9, 3.6.4.3, 3.6.4.4, 3.6.4.6, 3.6.4.12, 3.6.4.13), encoded by ATP5F1D and ATP5F1B and ATP5PB and ATP5F1E and ATP5MC2 and ATP5F1A and ATP5MC3 and ATP5PF and ATP5MJ and ATP5MC1 and ATP5F1C and ATP5MG and ATP5PD and ATP5ME and ATP5MK and MT-ATP6 and MT-ATP8 and ATP5MF and ATP5PO and ATP5MGL and ATP5F1EP2. PMID 2687158.
- 5 H+ [mitochondria] + NADH [mitochondria] + ubiquinone [mitochondria] => NAD+ [mitochondria] + ubiquinol [mitochondria] + 4 H+ [inner mitochondria]. NADH:ubiquinone oxidoreductase (EC 1.6.5.3), encoded by NDUFAB1 and NDUFS1 and NDUFB4 and NDUFB2 and NDUFB7 and NDUFC1 and NDUFS8 and NDUFS7 and NDUFB3 and NDUFA8 and NDUFA1 and NDUFA5 and NDUFA10 and NDUFA2 and NDUFB5 and NDUFA9 and NDUFB10 and NDUFS6 and NDUFB11 and NDUFB9 and NDUFC2 and NDUFS2 and NDUFV3 and NDUFS4 and NDUFB6 and NDUFB8 and NDUFV1 and NDUFS5 and NDUFA3 and NDUFA11 and NDUFV2 and NDUFB1 and NDUFA12 and NDUFA6 and NDUFA13 and COXFA4 and MT-ND6 and MT-ND2 and MT-ND5 and MT-ND3 and MT-ND4 and MT-ND1 and MT-ND4L and NDUFS3 and NDUFA7. PMID 27626371, 12611891.
- 4 ferrocytochrome C [mitochondria] + 8 H+ [mitochondria] + O2 [mitochondria] => 4 ferricytochrome C [mitochondria] + 2 H2O [mitochondria] + 4 H+ [inner mitochondria]. ferrocytochrome-c:oxygen oxidoreductase (EC 1.9.3.1), encoded by MT-CO1 and MT-CO2 and MT-CO3 and (COX4I1 or COX4I2) and COX5A and COX5B and (COX6A1 or COX6A2) and (COX6B1 or COX6B2) and COX6C and (COX7A1 or COX7A2) and COX7B and COX7B2 and COX7C and COX8A and COXFA4. PMID 3030416.
- 2 ferricytochrome C [mitochondria] + 2 H+ [mitochondria] + ubiquinol [mitochondria] => 2 ferrocytochrome C [mitochondria] + ubiquinone [mitochondria] + 4 H+ [inner mitochondria]. MAR06918 (EC 1.10.2.2), encoded by UQCRC1 and UQCR11 and UQCRC2 and UQCRB and UQCRQ and UQCRFS1 and UQCRH and CYC1 and UQCR10 and MT-CYB. PMID 459885.
- 4 ferrocytochrome C [mitochondria] + 7.92 H+ [mitochondria] + O2 [mitochondria] => 4 ferricytochrome C [mitochondria] + 1.96 H2O [mitochondria] + 0.02 O2- [mitochondria] + 4 H+ [inner mitochondria]. CYOOm3i, encoded by MT-CO1 and MT-CO2 and MT-CO3 and (COX4I1 or COX4I2) and COX5A and COX5B and (COX6A1 or COX6A2) and (COX6B1 or COX6B2) and COX6C and (COX7A1 or COX7A2) and COX7B and COX7B2 and COX7C and COX8A and COXFA4. This is ROS version of Complex IV, and blocked by default Closed in the default model.